One subsystem of Path2Models BMID000000140409, a genome-scale metabolic model of Shewanella oneidensis (strain MR-1): 3 reactions and 5 genes.
The model assigns no subsystems; reactions are grouped by the KEGG pathway of their KEGG reaction, so a group may be only a fragment of its pathway. Arrows are two-way because the pipeline did not curate directions.

reaction | equation | compartment | EC | gene rule | PMID
succinyl-CoA:acetoacetate CoA-transferase | acetoacetate + succinyl-CoA(5-) ⇌ acetoacetyl-CoA(4-) + succinate(2-) | intracellular | 2.8.3.5 | SO_1891 or SO_1892 | -
Acetyl-CoA:acetyl-CoA C-acetyltransferase | CoA + acetoacetyl-CoA(4-) ⇌ 2 acetyl-CoA(4-) | intracellular | 2.3.1.16, 2.3.1.9 | SO_1677 | -
(S)-3-hydroxy-3-methylglutaryl-CoA acetoacetate-lyase (acetyl-CoA-forming) | acetoacetate + acetyl-CoA(4-) ⇌ (3S)-3-hydroxy-3-methylglutaryl-CoA(5-) | intracellular | 4.1.3.4 | SO_1893 or MetaCyc_GK2N_6368_MONOMER | -

Subsystem: Synthesis and degradation of ketone bodies